AGORA2 Escherichia coli O91 H21 str B2F1: Ubiquinone and other terpenoid-quinone biosynthesis
Organism: Escherichia coli O91 H21 str B2F1
28 reactions and 17 genes.

reaction | equation | compartment | EC | gene rule | PMID
2OMMBOX: oxidoreductase | 2-Octaprenyl-3-methyl-6-methoxy-1,4-benzoquinone + NADPH + O2 → H2O + NADP+ + 2-Octaprenyl-3-methyl-5-hydroxy-6-methoxy-1,4-benzoquinone | cytosol | 1.14.13.- | 1078030.1.2254_16.peg | -
DMQMT2: 3-demethylubiquinone-9 3-o-methyltransferase | S-Adenosyl-L-methionine + 2-Octaprenyl-3-methyl-5-hydroxy-6-methoxy-1,4-benzoquinone ⇌ S-Adenosyl-L-homocysteine + Ubiquinone-8 | cytosol | 2.1.1.64 | 1078030.1.4249_11.peg or 1078030.1.4249_11.peg | -
AMMQT72: S-adenosylmethione,2-demthylmenaquinone methyltransferase (menaquinone 7) | S-Adenosyl-L-homocysteine + Menaquinol 7 + NADP+ → 2-Demethylmenaquinone 7 + S-Adenosyl-L-methionine + NADPH | cytosol | - | - | -
DHNAOT7: 1,4-dihydroxy-2-naphthoate polyprenyltransferase | 2-Demethylmenaquinone 7 + CO2 + NADH + Diphosphate → 1,4-Dihydroxy-2-naphthoate + all-trans-Heptaprenyl diphosphate + NAD+ | cytosol | 2.5.1.74 | - | -
DHNAOT: 1,4-dihydroxy-2-naphthoate octaprenyltransferase | 1,4-Dihydroxy-2-naphthoate + all-trans-Octaprenyl diphosphate → 2-Demethylmenaquinone 8 + CO2 + H+ + Diphosphate | cytosol | - | 1078030.1.765.peg | -
AMMQT8r: S-adenosylmethione:2-demthylmenaquinone methyltransferase (menaquinone 8) | 2-Demethylmenaquinone 8 + S-Adenosyl-L-methionine ⇌ S-Adenosyl-L-homocysteine + H+ + Menaquinone 8 | cytosol | - | 1078030.1.293.peg | -
DHNAOT4: 1,4-dihydroxy-2-naphthoate octaprenyltransferase | 1,4-Dihydroxy-2-naphthoate + H+ + all-trans-Octaprenyl diphosphate → 2-Demethylmenaquinol 8 + CO2 + Diphosphate | cytosol | 2.5.1.74 | - | -
AMMQLT8: S-adenosylmethione:2-demthylmenaquinole methyltransferase (menaquinone 8) | 2-Demethylmenaquinol 8 + S-Adenosyl-L-methionine → S-Adenosyl-L-homocysteine + H+ + Menaquinol 8 | cytosol | 2.1.1.163 | - | -
DMQMT: 3-Dimethylubiquinonol 3-methyltransferase | 2-Octaprenyl-3-methyl-5-hydroxy-6-methoxy-1,4-benzoquinol + S-Adenosyl-L-methionine → S-Adenosyl-L-homocysteine + H+ + Ubiquinol-8 | cytosol | 2.1.1.64 | - | -
OHPHM: 2-octaprenyl-6-hydroxyphenol methylase | 2-Octaprenyl-6-hydroxyphenol + S-Adenosyl-L-methionine → 2-Octaprenyl-6-methoxyphenol + S-Adenosyl-L-homocysteine + H+ | cytosol | 2.1.1.222, 2.1.1.64 | 1078030.1.4249_11.peg or 1078030.1.4249_11.peg | -
2OMPHH: 2-octaprenyl-6-methoxyphenol hydroxylase | 2-Octaprenyl-6-methoxyphenol + O2 → 2-Octaprenyl-6-methoxy-1,4-benzoquinone + H2O | cytosol | 1.14.13.- | 1078030.1.1608.peg | -
OMPHHX3: 2-octaprenyl-6-methoxyphenol hydroxylase (anaerobic) | 2-Octaprenyl-6-methoxyphenol + 2 ATP + 3 H2O + NAD+ → 2-Octaprenyl-6-methoxy-1,4-benzoquinol + 2 ADP + 3 H+ + NADH + 2 phosphate | cytosol | 1.14.13.- | - | -
OMBZLM: 2-Octaprenyl-6-methoxy-benzoquinol methylase | 2-Octaprenyl-6-methoxy-1,4-benzoquinol + S-Adenosyl-L-methionine → 2-Octaprenyl-3-methyl-6-methoxy- 1,4-benzoquinol + S-Adenosyl-L-homocysteine + H+ | cytosol | 2.1.1.201 | - | -
OMMBLHX3: 2-Octaprenyl-3-methyl-6-methoxy-1,4-benzoquinol hydroxylase (anaerobic) | 2-Octaprenyl-3-methyl-6-methoxy- 1,4-benzoquinol + 2 ATP + 3 H2O + NAD+ → 2-Octaprenyl-3-methyl-5-hydroxy-6-methoxy-1,4-benzoquinol + 2 ADP + 3 H+ + NADH + 2 phosphate | cytosol | 1.14.13.- | - | -
CHRPL: Chorismate pyruvate lyase | chorismate → 4-hydroxybenzoate + Pyruvate | cytosol | 4.1.3.40 | 1078030.1.968_1.peg | -
HBZOPT: Hydroxybenzoate octaprenyltransferase | 4-hydroxybenzoate + all-trans-Octaprenyl diphosphate → 3-Octaprenyl-4-hydroxybenzoate + Diphosphate | cytosol | 2.5.1.39 | 1078030.1.969_4.peg | -
OPHBDC: Octaprenyl-hydroxybenzoate decarboxylase | 3-Octaprenyl-4-hydroxybenzoate + H+ → 2-Octaprenylphenol + CO2 | cytosol | 4.1.1.- | 1078030.1.301_6.peg | -
NOPHMO: R04987 | 2-Octaprenylphenol + H+ + NADPH + O2 → 2-Octaprenyl-6-hydroxyphenol + H2O + NADP+ | cytosol | 1.14.13.- | 1078030.1.1607.peg | -
OPHHX3: 2-Octaprenylphenol hydroxylase (anaerobic) | 2-Octaprenylphenol + 2 ATP + 3 H2O + NAD+ → 2-Octaprenyl-6-hydroxyphenol + 2 ADP + 3 H+ + NADH + 2 phosphate | cytosol | - | - | -
2S6HCC: 2 succinyl 6 hydroxy 2 4 cyclohexadiene 1 carboxylate synthase | 2-Oxoglutarate + H+ + Isochorismate ⇌ 2-Succinyl-6-hydroxy-2,4-cyclohexadiene-1-carboxylate + CO2 + Pyruvate | cytosol | 4.2.99.20, 2.2.1.9 | - | -
SUCBZS: O-succinylbenzoate-CoA synthase | 2-Succinyl-6-hydroxy-2,4-cyclohexadiene-1-carboxylate → H2O + o-Succinylbenzoate | cytosol | 4.2.1.- | 1078030.1.4276.peg | -
SUCBZL: o-succinylbenzoate-CoA ligase | ATP + CoA + o-Succinylbenzoate → AMP + Diphosphate + O-Succinylbenzoyl-CoA | cytosol | 6.2.1.26 | 1078030.1.4275.peg | -
DHNAS: 1,4-dihydroxy-2-naphthoyl-CoA synthase | H+ + O-Succinylbenzoyl-CoA → 1,4-Dihydroxy-2-naphthoyl-CoA + H2O | cytosol | - | KEO_RS0122285 | -
NCOAH: 1,4-dihydroxy-2-naphthoyl-CoA hydrolase | 1,4-Dihydroxy-2-naphthoyl-CoA + H2O → CoA + 1,4-Dihydroxy-2-naphthoate + H+ | cytosol | - | 1078030.1.3426.peg | -
NPHS: naphthoate synthase | O-Succinylbenzoyl-CoA → CoA + 1,4-Dihydroxy-2-naphthoate | cytosol | 4.1.3.36 | 1078030.1.4277.peg | -
ICHORS: isochorismate synthase | chorismate ⇌ Isochorismate | cytosol | 5.4.99.6 | 1078030.1.4280.peg | -
SEPHCHS: 2-succinyl-5-enolpyruvyl-6-hydroxy-3-cyclohexene-1-carboxylic-acid synthase | 2-Oxoglutarate + H+ + Isochorismate → 2-Succinyl-5-enolpyruvyl-6-hydroxy-3-cyclohexene-1-carboxylate + CO2 | cytosol | 2.2.1.9 | 1078030.1.4279.peg | -
SHCHCS3: 2-succinyl-6-hydroxy-2,4-cyclohexadiene-1-carboxylate synthase | 2-Succinyl-5-enolpyruvyl-6-hydroxy-3-cyclohexene-1-carboxylate → 2-Succinyl-6-hydroxy-2,4-cyclohexadiene-1-carboxylate + Pyruvate | cytosol | 4.2.99.20 | 1078030.1.4278.peg | -